Path2Models BMID000000142019: Glycerophospholipid metabolism
Organism: Deferribacter desulfuricans (strain DSM 14783 / JCM 11476 / NBRC 101012 / SSM1)
19 reactions and 25 genes.
The model assigns no subsystems; reactions are grouped by the KEGG pathway of their KEGG reaction, so a group may be only a fragment of its pathway. Arrows are two-way because the pipeline did not curate directions.

1. CDP-diacylglycerol:L-serine 3-phosphatidyltransferase, EC 2.7.8.8
   H(+) + CMP + 3-sn-phosphatidyl-L-serine <=> a CDP-diacylglycerol + L-serine  (intracellular)
   Genes: DEFDS_1663 or MetaCyc_GJ90_1651_MONOMER

2. CTP:phosphatidate cytidyltransferase, EC 2.7.7.41
   H(+) + diphosphate(3-) + a CDP-diacylglycerol <=> H(+) + a 1,2-diacylglycerol-3-phosphate + CTP(3-)  (intracellular)
   Genes: DEFDS_0122 or MetaCyc_GJ90_124_MONOMER

3. acyl-CoA:1-acyl-sn-glycerol-3-phosphate 2-O-acyltransferase, EC 2.3.1.51
   a 1,2-diacylglycerol-3-phosphate + CoA <=> 1-acyl-sn-glycerol 3-phosphate + acyl-CoA  (intracellular)
   Genes: DEFDS_1512 or MetaCyc_GJ90_1502_MONOMER

4. acyl-CoA:sn-glycerol-3-phosphate 1-O-acyltransferase, EC 2.3.1.15
   CoA + 1-acyl-sn-glycerol 3-phosphate <=> acyl-CoA + sn-glycerol 3-phosphate(2-)  (intracellular)
   Genes: DEFDS_0149 or DEFDS_1095 or MetaCyc_GJ90_1085_MONOMER

5. sn-Glycero-3-phosphoethanolamine glycerophosphohydrolase, EC 3.1.4.2, 3.1.4.46
   H2O + sn-glycero-3-phosphoethanolamine zwitterion <=> H(+) + ethanolamine + sn-glycerol 3-phosphate(2-)  (intracellular)
   Genes: DEFDS_1578

6. L-1-phosphatidylethanolamine:L-serine phosphatidyltransferase, EC 2.7.8.29
   ethanolamine + 3-sn-phosphatidyl-L-serine <=> sn-glycero-3-phosphoethanolamine zwitterion + L-serine  (intracellular)
   Genes: DEFDS_1664

7. Phsophatidyl-L-serine carboxy-lyase, EC 4.1.1.65
   H(+) + 3-sn-phosphatidyl-L-serine <=> CO(2) + sn-glycero-3-phosphoethanolamine zwitterion  (intracellular)
   Genes: DEFDS_1664 or MetaCyc_GJ90_1652_MONOMER

8. sn-Glycerol-3-phosphate:NAD+ 2-oxidoreductase, EC 1.1.1.261, 1.1.1.8, 1.1.1.94
   H(+) + NADH(2-) + glycerone phosphate <=> sn-glycerol 3-phosphate(2-) + NAD(+)  (intracellular)
   Genes: DEFDS_1969

9. sn-Glycerol-3-phosphate:NADP+ 2-oxidoreductase, EC 1.1.1.261, 1.1.1.94
   H(+) + NADPH + glycerone phosphate <=> NADP(+) + sn-glycerol 3-phosphate(2-)  (intracellular)
   Genes: DEFDS_1969 or MetaCyc_GJ90_1567_MONOMER or MetaCyc_GJ90_1964_MONOMER

10. sn-Glycerol-3-phosphate:(acceptor) 2-oxidoreductase, EC 1.1.5.3, 1.1.99.5
   H(+) + sn-glycerol 3-phosphate(2-) + FAD <=> H(+) + FADH2 + glycerone phosphate  (intracellular)
   Genes: DEFDS_1577

11. Phosphatidylglycerophosphate phosphohydrolase, EC 3.1.3.27
   H2O + 3-(3-sn-phosphatidyl)-sn-glycerol 1-phosphate <=> sn-glycerol 3-phosphate(2-) + phosphate  (intracellular)
   Genes: DEFDS_0041 or MetaCyc_GJ90_41_MONOMER

12. sn-Glycero-3-phosphocholine glycerophosphohydrolase, EC 3.1.4.2, 3.1.4.46
   H2O + L-alpha-glycerophosphocholine <=> H(+) + sn-glycerol 3-phosphate(2-) + choline  (intracellular)
   Genes: DEFDS_1578

13. CDP-diacylglycerol:sn-glycerol-3-phosphate 3-phosphatidyltransferase, EC 2.7.8.5
   H(+) + CMP + 3-(3-sn-phosphatidyl)-sn-glycerol 1-phosphate <=> a CDP-diacylglycerol + sn-glycerol 3-phosphate(2-)  (intracellular)
   Genes: DEFDS_1093 or MetaCyc_GJ90_1083_MONOMER

14. CDP-diacylglycerol:phosphatidylglycerol 3-phosphatidyltransferase, EC 2.7.8.-, 2.7.8.5
   H(+) + CMP + a cardiolipin <=> a CDP-diacylglycerol + sn-glycerol 3-phosphate(2-)  (intracellular)
   Genes: DEFDS_0515 or MetaCyc_GJ90_513_MONOMER

15. R07390, EC 2.7.8.-
   alditol + a cardiolipin <=> 2 sn-glycerol 3-phosphate(2-)  (intracellular)
   Genes: DEFDS_0515 or MetaCyc_GJ90_513_MONOMER

16. CTP:sn-glycerol-3-phosphate cytidylyltransferase, EC 2.7.7.39
   H(+) + diphosphate(3-) + CDP-glycerol(2-) <=> H(+) + CTP(3-) + sn-glycerol 3-phosphate(2-)  (intracellular)
   Genes: MetaCyc_GJ90_233_MONOMER

17. CTP:1,2-diacyl-sn-glycerol 3-phosphotransferase, EC 2.7.1.174
   H(+) + a 1,2-diacylglycerol-3-phosphate + CDP <=> 1,2-diacyl-sn-glycerol + CTP(3-)  (intracellular)
   Genes: DEFDS_1080

18. ATP:1,2-diacylglycerol 3-phosphotransferase, EC 2.7.1.107
   H(+) + a 1,2-diacylglycerol-3-phosphate + ADP <=> ATP + 1,2-diacyl-sn-glycerol  (intracellular)
   Genes: DEFDS_1080 or MetaCyc_GJ90_1070_MONOMER

19. 1,2-diacyl-sn-glycerol 3-phosphate phosphohydrolase, EC 3.1.3.4, 3.1.3.81
   1,2-diacyl-sn-glycerol + phosphate <=> a 1,2-diacylglycerol-3-phosphate + H2O  (intracellular)
   Genes: DEFDS_1080